One subsystem of KBase model GCF_000959725.1, a genome-scale metabolic model of Burkholderia gladioli: 13 reactions and 39 genes.
The model file names no subsystems; reactions are grouped by the subsystem or pathway that their identifiers have in BiGG, VMH, KEGG or MetaCyc, so a group may be only a fragment of its pathway.

- 2 H+ [cytosol] + H2 [cytosol] + Ubiquinone-8 [cytosol] => 2 H+ [extracellular space] + Ubiquinol-8 [cytosol]. hydrogenase (ubiquinone-8: 2 protons) (EC 1.18.99.1), encoded by BM43_RS05780 and BM43_RS21830 and BM43_RS13350.
- FADH2 + Ubiquinone-8 => FAD + H+ + Ubiquinol-8 in the cytosol. succinate dehyrdogenase, encoded by (BM43_RS08255 and BM43_RS08250) or BM43_RS08265 or BM43_RS08260.
- NADH + H+ + 2-Demethylmenaquinone 8 => NAD + 2-Demethylmenaquinol 8 in the cytosol. quinone reductase (EC 1.6.5.2, 1.6.5.3), encoded by BM43_RS09555 and BM43_RS17570 and BM43_RS12060.
- H2O [cytosol] + D-Glucose [cytosol] + Ubiquinone-8 [extracellular space] => H+ [cytosol] + GLCN [cytosol] + Ubiquinol-8 [extracellular space]. Glucose dehydrogenase (ubiquinone-8 as acceptor), encoded by BM43_RS05790.
- NADH [cytosol] + NADP [cytosol] + 2 H+ [extracellular space] <=> NAD [cytosol] + NADPH [cytosol] + 2 H+ [cytosol]. NAD(P) transhydrogenase (EC 1.6.1.1), encoded by BM43_RS36935 and BM43_RS26795 and BM43_RS26790 and BM43_RS36930 and BM43_RS26800.
- L-Lactate + Ubiquinone-8 => Pyruvate + Ubiquinol-8 in the cytosol. lactate oxidation (EC 1.1.2.3), encoded by BM43_RS02950 and BM43_RS12535 and BM43_RS31060.
- Formate [cytosol] + 3 H+ [cytosol] + Ubiquinone-8 [cytosol] => CO2 [cytosol] + 2 H+ [extracellular space] + Ubiquinol-8 [cytosol]. formate dehydrogenase (quinone-8: 2 protons) (EC 1.2.2.1), encoded by BM43_RS08050 and BM43_RS08040 and BM43_RS08055 and BM43_RS08045.
- 2 H+ [cytosol] + Nitrate [cytosol] + Ubiquinol-8 [cytosol] => H2O [cytosol] + 2 H+ [extracellular space] + Nitrite [cytosol] + Ubiquinone-8 [cytosol]. Nitrate reductase (Ubiquinol-8) (EC 1.7.99.4), encoded by BM43_RS07340.
- 2 H+ [cytosol] + Nitrate [cytosol] + Menaquinol 8 [cytosol] <=> H2O [cytosol] + 2 H+ [extracellular space] + Nitrite [cytosol] + Menaquinone 8 [cytosol]. Nitrate reductase (Menaquinol-8), encoded by BM43_RS07350 or BM43_RS07340.
- NADH + H+ + Menaquinone 8 => NAD + Menaquinol 8 in the cytosol. NADH dehydrogenase (menaquinone-8 & 0 protons) (EC 1.6.5.3), encoded by BM43_RS09555 and BM43_RS17570 and BM43_RS12060.
- 0.5 O2 [cytosol] + 2 H+ [cytosol] + Menaquinol 8 [cytosol] => H2O [cytosol] + 2 H+ [extracellular space] + Menaquinone 8 [cytosol]. cytochrome oxidase bd (menaquinol-8: 2 protons), encoded by BM43_RS25630 or (BM43_RS16355 and BM43_RS10095) or (BM43_RS05780 and BM43_RS13350 and BM43_RS21830) or BM43_RS25625 or (BM43_RS16365 and BM43_RS10085) or (BM43_RS13355 and BM43_RS05785 and BM43_RS21835) or BM43_RS08265 or (BM43_RS16370 and BM43_RS10080) or (BM43_RS10090 and BM43_RS16360).
- Glycerol-3-phosphate + Menaquinone 8 => Glycerone-phosphate + Menaquinol 8 in the cytosol. glycerol-3-phosphate dehydrogenase (menaquinone-8) (EC 1.1.99.5), encoded by BM43_RS21220.
- L-Lactate + Menaquinone 8 => Pyruvate + Menaquinol 8 in the cytosol. L-Lactate dehydrogenase (menaquinone) (EC 1.1.2.3), encoded by BM43_RS31060 and BM43_RS02950 and BM43_RS12535.

Subsystem: Oxidative Phosphorylation